One subsystem of P_merdae (behzadk/ParaGEM), a genome-scale metabolic model of an organism or community that the file does not name: 4 reactions and 4 genes.
The model file names no subsystems; reactions are grouped by the subsystem or pathway that their identifiers have in BiGG, VMH, KEGG or MetaCyc, so a group may be only a fragment of its pathway.

- L-Malate + NADP+ → CO2 + NADPH + Pyruvate in the cytosol. Malic enzyme (NADP) (EC 1.1.1.40), encoded by EDN86244_1.
- H2O + Diphosphate → H+ + 2 Phosphate in the cytosol. Inorganic diphosphatase (EC 3.6.1.1), encoded by EDN85302_1 or EDN87349_1.
- H2O + Inorganic triphosphate → H+ + Phosphate + Diphosphate in the cytosol. Inorganic triphosphatase (EC 3.6.1.25), encoded by EDN85302_1.
- ATP + Oxaloacetate → ADP + CO2 + Phosphoenolpyruvate in the cytosol. Phosphoenolpyruvate carboxykinase (EC 4.1.1.49), encoded by EDN85765_1.

Genes: EDN86244_1, EDN85302_1, EDN87349_1, EDN85765_1

Subsystem: Anaplerotic Reactions